B_wexlerae (DriesClose/Validation-PaRMMoSaHN): TCA cycle III (animals)
Organism: an organism or community that the file does not name
18 reactions and 7 genes.

reaction | equation | compartment | EC | gene rule | PMID
rxn00256_c0: acetyl-CoA:oxaloacetate C-acetyltransferase (thioester-hydrolysing) | H2O + Acetyl-CoA + Oxaloacetate → H+ + CoA + Citrate | cytosol | 2.3.3.3, 2.3.3.16, 2.3.3.1, 4.1.3.7 | KMAKEL_18010 | -
rxn00973_c0: citrate hydroxymutase | Citrate ⇌ Isocitrate | cytosol | 4.2.1.3, 4.2.1.4 | KMAKEL_11535 | -
rxn00505_c0: Isocitrate:NAD+ oxidoreductase (decarboxylating) | NAD + Isocitrate → CO2 + NADH + 2-Oxoglutarate | cytosol | 1.1.1.87, 1.1.1.286 | KMAKEL_18085 | -
rxn01388_c0: isocitrate hydro-lyase (cis-aconitate-forming) | Isocitrate ⇌ H2O + cis-Aconitate | cytosol | 4.2.1.3, 4.2.1.4 | KMAKEL_11535 | -
rxn00974_c0: citrate hydro-lyase (cis-aconitate-forming) | Citrate ⇌ H2O + cis-Aconitate | cytosol | 4.2.1.3, 4.2.1.4 | KMAKEL_11535 | -
rxn15280_c0: isocitrate hydro-lyase (cis-aconitate-forming) | D-threo-Isocitric acid ⇌ H2O + cis-Aconitate | cytosol | 4.2.1.3, 4.2.1.4 | KMAKEL_11535 | -
rxn15281_c0: isocitrate hydro-lyase (cis-aconitate-forming) | D-erythro-Isocitric acid ⇌ H2O + cis-Aconitate | cytosol | 4.2.1.3, 4.2.1.4 | KMAKEL_11535 | -
rxn15171_c0: citrate hydroxymutase | Citrate ⇌ D-threo-Isocitric acid | cytosol | 4.2.1.3, 4.2.1.4 | KMAKEL_11535 | -
rxn15172_c0: citrate hydroxymutase | Citrate ⇌ D-erythro-Isocitric acid | cytosol | 4.2.1.3, 4.2.1.4 | KMAKEL_11535 | -
rxn00799_c0: (S)-malate hydro-lyase (fumarate-forming) | L-Malate ⇌ H2O + Fumarate | cytosol | 4.2.1.2 | KMAKEL_05965 | -
rxn08527_c0: fumarate reductase | Fumarate + Menaquinol 8 → Succinate + Menaquinone 8 | cytosol | 1.3.5.1 | (KMAKEL_05360 or KMAKEL_16890) and KMAKEL_10790 | -
rxn00285_c0: Succinate:CoA ligase (ADP-forming) | ATP + CoA + Succinate ⇌ Phosphate + ADP + Succinyl-CoA | cytosol | 6.2.1.5 | - | -
rxn09272_c0: fumarate reductase complex (i.e. FRD, involved in anaerobic respiration, repressed in aerobic respiration) | Succinate + Ubiquinone-8 → Fumarate + Ubiquinol-8 | cytosol | 1.3.5.1 | KMAKEL_05360 or KMAKEL_16890 | -
rxn08528_c0: fumarate reductase | Fumarate + 2-Demethylmenaquinol 8 → Succinate + 2-Demethylmenaquinone 8 | cytosol | 1.3.5.1 | (KMAKEL_05360 or KMAKEL_16890) and KMAKEL_10790 | -
rxn09417_c0: Succinic dehydrogenase | Succinate + Ubiquinone-6 → Fumarate + Ubiquinol-6 | cytosol | 1.3.5.1 | KMAKEL_05360 or KMAKEL_16890 | -
rxn13706_c0: succinate dehydrogenase (menaquinol 7:0 proton) | Fumarate [cytosol] + mql7 [extracellular space] ⇌ Succinate [cytosol] + Menaquinone 7 [extracellular space] | several | 1.3.5.1 | (KMAKEL_05360 or KMAKEL_16890) and KMAKEL_10790 | -
rxn13707_c0: succinate dehydrogenase (methylmenaquinol 7: 0proton) | Fumarate [cytosol] + methymenaquinol 7 [extracellular space] → Succinate [cytosol] + methylmenaquinone 7 [extracellular space] | several | 1.3.5.1 | (KMAKEL_05360 or KMAKEL_16890) and KMAKEL_10790 | -
rxn01731_c0: Itaconate:CoA ligase (ADP-forming) | H+ + ATP + CoA + Itaconate ⇌ Phosphate + ADP + Itaconyl-CoA | cytosol | 6.2.1.5 | - | -